One subsystem of iIS312_Trypomastigote_20260219_7027 (ranaabarghout/kinGEMs), a genome-scale metabolic model of an organism or community that the file does not name: 3 reactions and 3 genes.
The model file names no subsystems; reactions are grouped by the subsystem or pathway that their identifiers have in BiGG, VMH, KEGG or MetaCyc, so a group may be only a fragment of its pathway.

reaction | equation | compartment | EC | gene rule | PMID
Glycine C-acetyltransferase | Acetyl-CoA + Glycine → L-2-Amino-3-oxobutanoate + CoA | mitochondria | 2.3.1.29, 2.3.1.37 | TCDM_09537 | -
L-threonine 3-dehydrogenase, mitochondrial | NAD+ + L-Threonine → L-2-Amino-3-oxobutanoate + H+ + NADH | mitochondria | 1.1.1.103 | TCDM_01461 | -
Glycine-cleavage complex | Glycine + H+ + Lipoylprotein → S Aminomethyldihydrolipoylprotein + CO2 | cytosol | 1.4.4.2 | TCDM_10005 | -

Subsystem: Glycine, serine and threonine metabolism